SRR9220222.asm1 (Gibbons-Lab/2021_microbiome_course_data): Metabolite Repair
Organism: an organism or community that the file does not name
8 reactions and 2 genes.
The model file names no subsystems; reactions are grouped by the subsystem or pathway that their identifiers have in BiGG, VMH, KEGG or MetaCyc, so a group may be only a fragment of its pathway.

reaction | equation | compartment | EC | gene rule | PMID
NADH hydratase | H2O + Nicotinamide adenine dinucleotide - reduced -> (R)-NADHX | cytosol | - | k141_129_87 (can also be spontaneous) | -
NADHX epimerase | Adenosine 5'-(3-{5-[(2S)-5-carbamoyl-2-hydroxy-3,4-dihydropyridin-1-yl]-5-deoxy-?-D-ribofuranosyl} dihydrogen diphosphate) <-> (R)-NADHX | cytosol | - | k141_62_37 | -
NADH hydratase | H2O + Nicotinamide adenine dinucleotide - reduced -> Adenosine 5'-(3-{5-[(2S)-5-carbamoyl-2-hydroxy-3,4-dihydropyridin-1-yl]-5-deoxy-?-D-ribofuranosyl} dihydrogen diphosphate) | cytosol | - | k141_129_87 (can also be spontaneous) | -
NADHX dehydratase | ADP + Adenosine 5'-(3-{5-[(2S)-5-carbamoyl-2-hydroxy-3,4-dihydropyridin-1-yl]-5-deoxy-?-D-ribofuranosyl} dihydrogen diphosphate) -> AMP + H+ + Nicotinamide adenine dinucleotide - reduced + Phosphate | cytosol | - | k141_62_37 | -
NADPH hydratase | H2O + Nicotinamide adenine dinucleotide phosphate - reduced -> (R)-NADPHX | cytosol | - | k141_129_87 (can also be spontaneous) | -
NADPHX epimerase | (R)-NADPHX <-> (S)-NADPHX | cytosol | - | k141_62_37 | -
NADPHX dehydratase | ADP + (S)-NADPHX -> AMP + H+ + Nicotinamide adenine dinucleotide phosphate - reduced + Phosphate | cytosol | - | k141_62_37 | -
NADPH hydratase | H2O + Nicotinamide adenine dinucleotide phosphate - reduced -> (S)-NADPHX | cytosol | - | k141_129_87 (can also be spontaneous) | -